One subsystem of GCA_900200035.1 (dienerlab/2026_strain_course), a genome-scale metabolic model of an organism or community that the file does not name: 40 reactions and 6 genes.

1. alpha,alpha-Trehalose glucohydrolase, EC 3.2.1.28
   H2O + TRHL -> 2 D-Glucose  (cytosol)
   Genes: FZTC01000020_1_79 or FZTC01000052_1_162

2. ATP:D-glucose 6-phosphotransferase, EC 2.7.1.1, 2.7.1.2
   D-Glucose + ATP -> H+ + ADP + D-glucose-6-phosphate  (cytosol)
   Genes: FZTC01000022_1_268

3. ITP:D-glucose 6-phosphotransferase, EC 2.7.1.1, 2.7.1.2
   D-Glucose + ITP -> H+ + D-glucose-6-phosphate + IDP  (cytosol)
   Genes: FZTC01000022_1_268

4. dATP:D-glucose 6-phosphotransferase, EC 2.7.1.1, 2.7.1.2
   D-Glucose + dATP -> H+ + D-glucose-6-phosphate + dADP  (cytosol)
   Genes: FZTC01000022_1_268

5. ATP:D-fructose 6-phosphotransferase, EC 2.7.1.1, 2.7.1.2
   ATP + D-Fructose -> H+ + ADP + D-fructose-6-phosphate  (cytosol)
   Genes: FZTC01000015_1_457 or FZTC01000019_1_396 or FZTC01000022_1_268 or FZTC01000053_1_97

6. ITP:D-fructose 6-phosphotransferase, EC 2.7.1.1, 2.7.1.2
   D-Fructose + ITP -> H+ + IDP + D-fructose-6-phosphate  (cytosol)
   Genes: FZTC01000022_1_268

7. dATP:D-fructose 6-phosphotransferase, EC 2.7.1.1, 2.7.1.2
   D-Fructose + dATP -> H+ + D-fructose-6-phosphate + dADP  (cytosol)
   Genes: FZTC01000022_1_268

8. ATP:D-mannose 6-phosphotransferase, EC 2.7.1.1, 2.7.1.2
   ATP + D-Mannose -> H+ + ADP + D-mannose-6-phosphate  (cytosol)
   Genes: FZTC01000022_1_268

9. ITP:D-mannose 6-phosphotransferase, EC 2.7.1.1, 2.7.1.2
   ITP + D-Mannose -> H+ + IDP + D-mannose-6-phosphate  (cytosol)
   Genes: FZTC01000022_1_268

10. dATP:D-mannose 6-phosphotransferase, EC 2.7.1.1, 2.7.1.2
   dATP + D-Mannose -> H+ + D-mannose-6-phosphate + dADP  (cytosol)
   Genes: FZTC01000022_1_268

11. ATP:D-glucosamine 6-phosphotransferase, EC 2.7.1.1, 2.7.1.2
   ATP + GLUM -> H+ + ADP + D-Glucosamine phosphate  (cytosol)
   Genes: FZTC01000022_1_268

12. ITP:D-glucosamine 6-phosphotransferase, EC 2.7.1.1, 2.7.1.2
   ITP + GLUM -> H+ + IDP + D-Glucosamine phosphate  (cytosol)
   Genes: FZTC01000022_1_268

13. dATP:D-glucosamine 6-phosphotransferase, EC 2.7.1.1, 2.7.1.2
   dATP + GLUM -> H+ + D-Glucosamine phosphate + dADP  (cytosol)
   Genes: FZTC01000022_1_268

14. ATP:D-hexose 6-phosphotransferase, EC 2.7.1.1, 2.7.1.2
   ATP + D-Hexose -> ADP + D-Hexose 6-phosphate  (cytosol)
   Genes: FZTC01000022_1_268

15. ITP:D-hexose 6-phosphotransferase, EC 2.7.1.1, 2.7.1.2
   ITP + D-Hexose -> IDP + D-Hexose 6-phosphate  (cytosol)
   Genes: FZTC01000022_1_268

16. dATP:D-hexose 6-phosphotransferase, EC 2.7.1.1, 2.7.1.2
   dATP + D-Hexose -> dADP + D-Hexose 6-phosphate  (cytosol)
   Genes: FZTC01000022_1_268

17. ATP:D-hexose 6-phosphotransferase, EC 2.7.1.1, 2.7.1.2
   ATP + Sorbitol -> H+ + ADP + Sorbitol 6-phosphate  (cytosol)
   Genes: FZTC01000022_1_268

18. ITP:D-hexose 6-phosphotransferase, EC 2.7.1.1, 2.7.1.2
   ITP + Sorbitol -> H+ + IDP + Sorbitol 6-phosphate  (cytosol)
   Genes: FZTC01000022_1_268

19. dATP:D-hexose 6-phosphotransferase, EC 2.7.1.1, 2.7.1.2
   Sorbitol + dATP -> H+ + dADP + Sorbitol 6-phosphate  (cytosol)
   Genes: FZTC01000022_1_268

20. R06103, EC 3.2.1.28
   H2O + TRHL -> 2 ALPHA-D-GLUCOSE  (cytosol)
   Genes: FZTC01000020_1_79 or FZTC01000052_1_162

21. ITP:D-glucose 6-phosphotransferase, EC 2.7.1.1, 2.7.1.2
   ITP + ALPHA-D-GLUCOSE -> H+ + IDP + 6-O-phosphonato-alpha-D-glucopyranose  (cytosol)
   Genes: FZTC01000022_1_268

22. dATP:D-glucose 6-phosphotransferase, EC 2.7.1.1, 2.7.1.2
   dATP + ALPHA-D-GLUCOSE -> H+ + dADP + 6-O-phosphonato-alpha-D-glucopyranose  (cytosol)
   Genes: FZTC01000022_1_268

23. ATP:alpha-D-glucose 6-phosphotransferase, EC 2.7.1.1, 2.7.1.2
   ATP + ALPHA-D-GLUCOSE -> H+ + ADP + 6-O-phosphonato-alpha-D-glucopyranose  (cytosol)
   Genes: FZTC01000022_1_268

24. ATP:D-fructose 6-phosphotransferase, EC 2.7.1.1, 2.7.1.2
   ATP + D-Fructose -> H+ + ADP + 6-O-phosphonato-beta-D-fructofuranose  (cytosol)
   Genes: FZTC01000015_1_457 or FZTC01000019_1_396 or FZTC01000022_1_268 or FZTC01000053_1_97

25. ITP:D-fructose 6-phosphotransferase, EC 2.7.1.1, 2.7.1.2
   D-Fructose + ITP -> H+ + IDP + 6-O-phosphonato-beta-D-fructofuranose  (cytosol)
   Genes: FZTC01000022_1_268

26. dATP:D-fructose 6-phosphotransferase, EC 2.7.1.1, 2.7.1.2
   D-Fructose + dATP -> H+ + dADP + 6-O-phosphonato-beta-D-fructofuranose  (cytosol)
   Genes: FZTC01000022_1_268

27. ATP:D-mannose 6-phosphotransferase, EC 2.7.1.1, 2.7.1.2
   ATP + ALPHA-D-MANNOSE -> H+ + ADP + D-mannose-6-phosphate  (cytosol)
   Genes: FZTC01000022_1_268

28. ATP:D-mannose 6-phosphotransferase, EC 2.7.1.1, 2.7.1.2
   ATP + beta-D-Mannose -> H+ + ADP + D-mannose-6-phosphate  (cytosol)
   Genes: FZTC01000022_1_268

29. ITP:D-mannose 6-phosphotransferase, EC 2.7.1.1, 2.7.1.2
   ITP + ALPHA-D-MANNOSE -> H+ + IDP + D-mannose-6-phosphate  (cytosol)
   Genes: FZTC01000022_1_268

30. ITP:D-mannose 6-phosphotransferase, EC 2.7.1.1, 2.7.1.2
   ITP + beta-D-Mannose -> H+ + IDP + D-mannose-6-phosphate  (cytosol)
   Genes: FZTC01000022_1_268

31. dATP:D-mannose 6-phosphotransferase, EC 2.7.1.1, 2.7.1.2
   dATP + ALPHA-D-MANNOSE -> H+ + D-mannose-6-phosphate + dADP  (cytosol)
   Genes: FZTC01000022_1_268

32. dATP:D-mannose 6-phosphotransferase, EC 2.7.1.1, 2.7.1.2
   dATP + beta-D-Mannose -> H+ + D-mannose-6-phosphate + dADP  (cytosol)
   Genes: FZTC01000022_1_268

33. ATP:D-glucosamine 6-phosphotransferase, EC 2.7.1.1, 2.7.1.2
   ATP + beta-D-Glucosamine -> H+ + ADP + D-Glucosamine phosphate  (cytosol)
   Genes: FZTC01000022_1_268

34. ITP:D-glucosamine 6-phosphotransferase, EC 2.7.1.1, 2.7.1.2
   ITP + beta-D-Glucosamine -> H+ + IDP + D-Glucosamine phosphate  (cytosol)
   Genes: FZTC01000022_1_268

35. dATP:D-glucosamine 6-phosphotransferase, EC 2.7.1.1, 2.7.1.2
   dATP + beta-D-Glucosamine -> H+ + D-Glucosamine phosphate + dADP  (cytosol)
   Genes: FZTC01000022_1_268

36. ATP:D-fructose 6-phosphotransferase, EC 2.7.1.1, 2.7.1.2
   ATP + FRUCTOSE -> H+ + ADP + 6-O-phosphonato-beta-D-fructofuranose  (cytosol)
   Genes: FZTC01000015_1_457 or FZTC01000019_1_396 or FZTC01000022_1_268 or FZTC01000053_1_97

37. Trehalase, EC 3.2.1.28
   H2O + TRHL -> 2 beta-D-Glucose  (cytosol)
   Genes: FZTC01000020_1_79 or FZTC01000052_1_162

38. ATP:beta-D-glucose 6-phosphotransferase, EC 2.7.1.1, 2.7.1.2
   beta-D-Glucose + ATP -> H+ + ADP + beta-D-Glucose 6-phosphate  (cytosol)
   Genes: FZTC01000022_1_268

39. ITP:D-glucose 6-phosphotransferase, EC 2.7.1.1, 2.7.1.2
   beta-D-Glucose + ITP -> H+ + IDP + beta-D-Glucose 6-phosphate  (cytosol)
   Genes: FZTC01000022_1_268

40. dATP:D-glucose 6-phosphotransferase, EC 2.7.1.1, 2.7.1.2
   beta-D-Glucose + dATP -> H+ + dADP + beta-D-Glucose 6-phosphate  (cytosol)
   Genes: FZTC01000022_1_268

Subsystem: trehalose degradation II (cytosolic)